Glycerolipid metabolism in Acinetobacter baumannii strain 470.1576
Subsystem of iCN718 strain model 470.1576, a genome-scale metabolic model of Acinetobacter baumannii strain 470.1576. It holds 7 reactions and 9 genes.

1. D-Glyceraldehyde dehydrogenase (GLYALDDr), EC 1.2.1.3
   D-Glyceraldehyde + H2O + Nicotinamide adenine dinucleotide <=> (R)-Glycerate + 2 H+ + Nicotinamide adenine dinucleotide - reduced  (cytosol)
   Genes: ABAYE1028 or ABAYE1460 or ABAYE2837

2. Glycerate kinase (GLYCK), EC 2.7.1.31
   ATP C10H12N5O13P3 + (R)-Glycerate <=> 3-Phospho-D-glycerate + ADP C10H12N5O10P2 + H+  (cytosol)
   Genes: ABAYE0849

3. Glycerol kinase (GLYK), EC 2.7.1.30
   ATP C10H12N5O13P3 + Glycerol => ADP C10H12N5O10P2 + Glycerol 3-phosphate + H+  (cytosol)
   Genes: ABAYE0816

4. G3PA
   Acetyl-CoA + Glycerol 3-phosphate => 1-acyl-sn-glycerol 3-phosphate + Coenzyme A  (cytosol)
   Genes: ABAYE0397

5. TRILIP
   Triacylglycerol => 1,2-Diacyl-sn-glycerol (dihexadecanoyl, n-C16:0) + 0.041 Beta hydroxy dodecanoic acid + 0.015 Decanoic acid + 0.048 Dodecanoic acid + 0.017 Heptadecanoic acid + 0.016 Heptadecenoic acid + 0.281 Hexadecanoic acid + 0.192 Hexadecenoic acid + 0.008 Octadecanoic acid + 0.375 Octadecenoic acid + 0.003 Pentadecanoic acid + 0.003 Tetradecanoic acid  (cytosol)
   Genes: ABAYE0325 or ABAYE2810

6. DILIP
   1,2-Diacyl-sn-glycerol (dihexadecanoyl, n-C16:0) => Acylglycerol + 0.041 Beta hydroxy dodecanoic acid + 0.015 Decanoic acid + 0.048 Dodecanoic acid + 0.017 Heptadecanoic acid + 0.016 Heptadecenoic acid + 0.281 Hexadecanoic acid + 0.192 Hexadecenoic acid + 0.008 Octadecanoic acid + 0.375 Octadecenoic acid + 0.003 Pentadecanoic acid + 0.003 Tetradecanoic acid  (cytosol)
   Genes: ABAYE0325 or ABAYE2810

7. BIWLIP
   Coenzyme A + Triacylglycerol => 1,2-Diacyl-sn-glycerol (dihexadecanoyl, n-C16:0) + 0.041 Beta hydroxy dodecanoic acid + 0.015 Decanoic acid + 0.048 Dodecanoic acid + 0.017 Heptadecanoic acid + 0.016 Heptadecenoic acid + 0.281 Hexadecanoic acid + 0.192 Hexadecenoic acid + 0.008 Octadecanoic acid + 0.375 Octadecenoic acid + 0.003 Pentadecanoic acid + 0.003 Tetradecanoic acid  (cytosol)
   Genes: ABAYE0708

Genes: ABAYE0849, ABAYE1028, ABAYE1460, ABAYE2837, ABAYE0816, ABAYE0325, ABAYE2810, ABAYE0708, ABAYE0397